Pentose phosphate pathway in Mycoplasma genitalium M2321
Subsystem of Path2Models BMID000000142313, a genome-scale metabolic model of Mycoplasma genitalium M2321. It holds 12 reactions and 8 genes.
The model assigns no subsystems; reactions are grouped by the KEGG pathway of their KEGG reaction, so a group may be only a fragment of its pathway. Arrows are two-way because the pipeline did not curate directions.

reaction | equation | compartment | EC | gene rule | PMID
D-fructose-1,6-bisphosphate D-glyceraldehyde-3-phosphate-lyase (glycerone-phosphate-forming) | D-fructofuranose 1,6-bisphosphate(4-) ⇌ D-glyceraldehyde 3-phosphate + glycerone phosphate | intracellular | 4.1.2.13 | CM9_00105 | -
2-deoxy-D-ribose-5-phosphate acetaldehyde-lyase (D-glyceraldehyde-3-phosphate-forming) | D-glyceraldehyde 3-phosphate + acetaldehyde ⇌ 2-deoxy-D-ribofuranose 5-phosphate(2-) | intracellular | 4.1.2.4 | CM9_00260 | -
Sedoheptulose-7-phosphate:D-glyceraldehyde-3-phosphate glycolaldehyde transferase | sedoheptulose 7-phosphate(2-) + D-glyceraldehyde 3-phosphate ⇌ D-xylulose 5-phosphate(2-) + D-ribose 5-phosphate | intracellular | 2.2.1.1 | CM9_00355 | -
ATP:D-ribose-5-phosphate diphosphotransferase | H(+) + AMP + 5-phosphoribosyl diphosphate ⇌ ATP + D-ribose 5-phosphate | intracellular | 2.7.6.1 | CM9_00310 | -
D-ribose-5-phosphate aldose-ketose-isomerase | D-ribulose 5-phosphate(2-) ⇌ D-ribose 5-phosphate | intracellular | 5.3.1.20, 5.3.1.6 | CM9_02380 | -
D-Ribulose-5-phosphate 3-epimerase | D-xylulose 5-phosphate(2-) ⇌ D-ribulose 5-phosphate(2-) | intracellular | 5.1.3.1 | CM9_00620 | -
D-Fructose 6-phosphate:D-glyceraldehyde-3-phosphate glycolaldehyde transferase | D-xylulose 5-phosphate(2-) + D-erythrose 4-phosphate(2-) ⇌ D-glyceraldehyde 3-phosphate + beta-D-fructofuranose 6-phosphate(2-) | intracellular | 2.2.1.1 | CM9_00355 | -
ATP:D-fructose-6-phosphate 1-phosphotransferase | H(+) + D-fructofuranose 1,6-bisphosphate(4-) + ADP ⇌ ATP + beta-D-fructofuranose 6-phosphate(2-) | intracellular | 2.7.1.11 | CM9_01265 | -
alpha-D-Glucose 6-phosphate ketol-isomerase | beta-D-fructofuranose 6-phosphate(2-) ⇌ alpha-D-glucose 6-phosphate(2-) | intracellular | 5.3.1.9 | CM9_00615 | -
alpha-D-Glucose 6-phosphate ketol-isomerase | alpha-D-glucose 6-phosphate(2-) ⇌ beta-D-glucose 6-phosphate(2-) | intracellular | 5.1.3.15, 5.3.1.9 | CM9_00615 | -
D-Fructose-1,6-bisphosphate 1-phosphohydrolase | H2O + D-fructofuranose 1,6-bisphosphate(4-) ⇌ beta-D-fructofuranose 6-phosphate(2-) + phosphate | intracellular | 3.1.3.11 | CM9_01265 | -
ADP:D-fructose-6-phosphate 1-phosphotransferase | H(+) + AMP + D-fructofuranose 1,6-bisphosphate(4-) ⇌ ADP + beta-D-fructofuranose 6-phosphate(2-) | intracellular | 2.7.1.146 | CM9_01265 | -

Genes: CM9_00105, CM9_01265, CM9_00615, CM9_00260, CM9_00310, CM9_00355, CM9_02380, CM9_00620